One subsystem of Path2Models BMID000000142744, a genome-scale metabolic model of Mesotoga prima MesG1.Ag.4.2: 7 reactions and 6 genes.
The model assigns no subsystems; reactions are grouped by the KEGG pathway of their KEGG reaction, so a group may be only a fragment of its pathway. Arrows are two-way because the pipeline did not curate directions.

reaction | equation | compartment | EC | gene rule | PMID
Acetyl-CoA:acetyl-CoA C-acetyltransferase | CoA + acetoacetyl-CoA(4-) <-> 2 acetyl-CoA(4-) | intracellular | 2.3.1.16, 2.3.1.9 | THEBA_RS07100 [Theba_1404] | -
Butanoyl-CoA:acetate CoA-transferase | acetyl-CoA(4-) + butyrate <-> butanoyl-CoA + acetate | intracellular | 2.8.3.8 | THEBA_RS02565 [Theba_0486] | -
butanoyl-CoA:phosphate butanoyltransferase | CoA + butanoyl phosphate(2-) <-> butanoyl-CoA + phosphate | intracellular | 2.3.1.19 | THEBA_RS06955 [Theba_1375] | -
Butanoate:CoA ligase (AMP-forming) | diphosphate(3-) + AMP + butanoyl-CoA <-> CoA + ATP + butyrate | intracellular | 6.2.1.2, 6.2.1.30 | THEBA_RS02565 [Theba_0486] | -
ATP:butanoate 1-phosphotransferase | ATP + butyrate <-> butanoyl phosphate(2-) + ADP | intracellular | 2.7.2.7 | buk [Theba_1374] or buk [Theba_1376] | -
Acetyl-CoA:formate C-acetyltransferase | CoA + pyruvate <-> acetyl-CoA(4-) + formate | intracellular | 1.97.1.4, 2.3.1.54 | lpdA [Theba_0608] | -
pyruvate:ferredoxin 2-oxidoreductase (CoA-acetylating) | H(+) + CO(2) + reduced ferredoxin + acetyl-CoA(4-) <-> CoA + oxidized ferredoxin + pyruvate | intracellular | 1.2.7.-, 1.2.7.1 | lpdA [Theba_0608] or nifJ [Theba_1954] | -

Genes: THEBA_RS07100, THEBA_RS06955, THEBA_RS02565, buk, lpdA, nifJ

Subsystem: Butanoate metabolism